KBase model GCF_000217795.1: Galactose metabolism
Organism: Thermodesulfatator indicus DSM 15286
3 reactions and 4 genes.
The model file names no subsystems; reactions are grouped by the subsystem or pathway that their identifiers have in BiGG, VMH, KEGG or MetaCyc, so a group may be only a fragment of its pathway.

reaction | equation | compartment | EC | gene rule | PMID
rxn02314_c0: ATP:D-tagatose-6-phosphate 1-phosphotransferase | ATP + D-Tagatose 6-phosphate <-> ADP + H+ + D-Tagatose 1,6-biphosphate | cytosol | 2.7.1.11, 2.7.1.144, 2.7.1.56 | THEIN_RS04495 | -
rxn00214_c0: UDPglucose 4-epimerase | UDP-glucose <-> UDP-galactose | cytosol | 5.1.3.2 | THEIN_RS00075 and THEIN_RS08570 | -
rxn00355_c0: UTP:alpha-D-galactose-1-phosphate uridylyltransferase | UTP + D-Galactose 1-phosphate <-> PPi + UDP-galactose | cytosol | 2.7.7.10 | THEIN_RS00065 | -